formaldehyde assimilation II (assimilatory RuMP Cycle) in an organism or community that the file does not name
Subsystem of Generated by homology with MetaCyc database (JunGeng/Microbiota-D3), a genome-scale metabolic model of an organism or community that the file does not name. It holds 6 reactions and 7 genes.

1. fructose-bisphosphate aldolase;fructose-1,6-bisphosphate aldolase;D-fructose-1,6-bisphosphate D-glyceraldehyde-3-phosphate-lyase (glycerone-phosphate-forming);fructose bisphosphate aldolase;D-fructose 1,6-bisphosphate aldolase, EC 4.1.2.13
   beta-D-fructose 1,6-bisphosphate ⇌ glycerone phosphate + D-glyceraldehyde 3-phosphate  (system)
   Genes: WP_004610685.1

2. transketolase;D-fructose 6-phosphate:D-glyceraldehyde-3-phosphate glycolaldehydetransferase, EC 2.2.1.1
   D-erythrose 4-phosphate + D-xylulose 5-phosphate ⇌ beta-D-fructofuranose 6-phosphate + D-glyceraldehyde 3-phosphate  (system)
   Genes: WP_004609758.1

3. 6-phosphofructokinase;6-phosphofructose kinase, EC 2.7.1.11
   ATP + beta-D-fructofuranose 6-phosphate → ADP + beta-D-fructose 1,6-bisphosphate + H+  (system)
   Genes: WP_004609164.1 or WP_004609217.1 or WP_004610929.1

4. transketolase;sedoheptulose-7-phosphate:D-glyceraldehyde-3-phosphate glycoaldehyde transferase, EC 2.2.1.1
   Sedoheptulose7-phosphate + D-glyceraldehyde 3-phosphate ⇌ ribose-5-phosphate + D-xylulose 5-phosphate  (system)
   Genes: WP_004609758.1

5. ribose-5-phosphate isomerase;ribose-5-phosphate isomerase A;ribose 5-phosphate isomerase, EC 5.3.1.6
   ribose-5-phosphate ⇌ D-ribulose 5-phosphate  (system)
   Genes: WP_004610798.1

6. ribulose-phosphate 3-epimerase;ribulose phosphate 3-epimerase;pentose-5-phosphate 3-epimerase, EC 5.1.3.1
   D-ribulose 5-phosphate ⇌ D-xylulose 5-phosphate  (system)
   Genes: WP_004609006.1

Genes: WP_004610685.1, WP_004609164.1, WP_004609217.1, WP_004610929.1, WP_004609758.1, WP_004609006.1, WP_004610798.1